Lactobacillus plantarum strain P22 (Tjmoutinho/Lactobacillus): Vitamin B6 metabolism
Organism: Lactiplantibacillus plantarum
7 reactions and 4 genes.
The model file names no subsystems; reactions are grouped by the subsystem or pathway that their identifiers have in BiGG, VMH, KEGG or MetaCyc, so a group may be only a fragment of its pathway.

1. D-erythrose 4-phosphate:NAD+ oxidoreductase, EC 1.2.1.72
   H2O + NAD + D-Erythrose4-phosphate → NADH + 2 H+ + 4-Phosphoerythronate  (cytosol)
   Genes: 1590_._325_._peg_._140

2. ATP:pyridoxal 5'-phosphotransferase, EC 2.7.1.35
   ATP + Pyridoxal ⇌ ADP + Pyridoxal phosphate + H+  (cytosol)
   Genes: 1590_._325_._peg_._2805

3. O-Phospho-4-hydroxy-L-threonine phospho-lyase (adding water), EC 4.2.3.1
   H2O + 4-(Phosphonooxy)-threonine → Phosphate + 4-Hydroxy-L-threonine  (cytosol)
   Genes: 1590_._325_._peg_._1007

4. ATP:pyridoxine 5'-phosphotransferase, EC 2.7.1.-, 2.7.1.35
   ATP + Pyridoxol ⇌ ADP + H+ + Pyridoxine phosphate  (cytosol)
   Genes: 1590_._325_._peg_._2805

5. ATP:pyridoxal 5'-phosphotransferase, EC 2.7.1.35
   ATP + PM ⇌ ADP + H+ + Pyridoxamine phosphate  (cytosol)
   Genes: 1590_._325_._peg_._2805

6. O-Phospho-4-hydroxy-L-threonine:2-oxoglutarate aminotransferase, EC 2.6.1.52
   2-Oxoglutarate + 4-(Phosphonooxy)-threonine ⇌ L-Glutamate + 2-Oxo-3-hydroxy-4-phosphobutanoate  (cytosol)
   Genes: 1590_._325_._peg_._1537

7. Pyridoxal 5-phosphate synthase
   L-Glutamine + Glyceraldehyde3-phosphate + D-Ribulose5-phosphate → 3 H2O + Phosphate + Pyridoxal phosphate + L-Glutamate + H+  (cytosol)